A KEGG organism pathway
Organism: Legionella pneumophila Lens (serogroup 1) (Prokaryotes > Bacteria > other Gammaproteobacteria > Legionella)
Derived from the reference map by orthology, which does not show that the pathway is active here.

## Reactions
  5-Aminopentanoate <=> 5-Oxopentanoate. 5-Aminopentanoate + 2-Oxoglutarate <=> 5-Oxopentanoate + L-Glutamate (R02274, EC 2.6.1.48). Catalysed by 4-aminobutyrate aminotransferase / (S)-3-amino-2-methylpropionate transaminase / 5-aminovalerate transaminase: gabT (lpl0293).
  5-Oxopentanoate <=> Glutarate. 5-Oxopentanoate + NAD+ + H2O <=> Glutarate + NADH + H+ (R02401, EC 1.2.1.20). Catalysed by succinate-semialdehyde dehydrogenase / glutarate-semialdehyde dehydrogenase: lpl1442.
  Glutaryl-CoA => Crotonoyl-CoA. Glutaryl-CoA + Electron-transferring flavoprotein <=> Crotonoyl-CoA + Reduced electron-transferring flavoprotein + CO2 (R02488, EC 1.3.8.6). Catalysed by glutaryl-CoA dehydrogenase: gcdH (lpl2502).
  Crotonoyl-CoA => (S)-3-Hydroxybutanoyl-CoA. (S)-3-Hydroxybutanoyl-CoA <=> Crotonoyl-CoA + H2O (R03026, EC 4.2.1.17). Catalysed by 3-hydroxyacyl-CoA dehydrogenase / enoyl-CoA hydratase / 3-hydroxybutyryl-CoA epimerase: lpl1429.
  (S)-3-Hydroxybutanoyl-CoA <=> Acetoacetyl-CoA. (S)-3-Hydroxybutanoyl-CoA + NAD+ <=> Acetoacetyl-CoA + NADH + H+ (R01975, EC 1.1.1.35). Catalysed by 3-hydroxyacyl-CoA dehydrogenase / enoyl-CoA hydratase / 3-hydroxybutyryl-CoA epimerase: lpl1429.
  Acetoacetyl-CoA => Acetyl-CoA. 2 Acetyl-CoA <=> CoA + Acetoacetyl-CoA (R00238, EC 2.3.1.9). Catalysed by acetyl-CoA C-acetyltransferase: lpl1789, lpl1428.
  L-2-Aminoadipate 6-semialdehyde <=> L-2-Aminoadipate (R13037). Catalysed by L-aminoadipate-semialdehyde dehydrogenase: lpl1304.
  [Dihydrolipoyllysine-residue succinyltransferase] S-glutaryldihydrolipoyllysine => Glutaryl-CoA. Glutaryl-CoA + Enzyme N6-(dihydrolipoyl)lysine <=> CoA + [Dihydrolipoyllysine-residue succinyltransferase] S-glutaryldihydrolipoyllysine (R02571, EC 2.3.1.61). Catalysed by 2-oxoglutarate dehydrogenase E2 component (dihydrolipoamide succinyltransferase): sucB (lpl0579).
  Enzyme N6-(dihydrolipoyl)lysine => Enzyme N6-(lipoyl)lysine. Enzyme N6-(dihydrolipoyl)lysine + NAD+ <=> Enzyme N6-(lipoyl)lysine + NADH + H+ (R07618, EC 1.8.1.4). Catalysed by dihydrolipoyl dehydrogenase: lpd (lpl1524).
  D-Lysine <=> 6-Amino-2-oxohexanoate. D-Lysine + 2-Oxo acid <=> 6-Amino-2-oxohexanoate + D-Amino acid (R02851, EC 2.6.1.21). Catalysed by D-alanine transaminase: ala (lpl1516).

This pathway is Lysine degradation - Legionella pneumophila Lens (serogroup 1).
KEGG pathway lpf00310
Class: Metabolism > Amino acid metabolism
